One subsystem of 747.973 (emmamglass/PATHGENN), a genome-scale metabolic model of Pasteurella multocida: 14 reactions and 19 genes.
The model file names no subsystems; reactions are grouped by the subsystem or pathway that their identifiers have in BiGG, VMH, KEGG or MetaCyc, so a group may be only a fragment of its pathway.
Gene identifiers with a prefix, such as now:GBF35_11770, appear to be sequence matches in KEGG and can belong to other species.

1. D-Glucoside glucohydrolase, EC 3.2.1.21
   D-Glucoside + H2O ⇌ D-Glucose + ROH  (cytosol)
   Genes: now:GBF35_11770 or noa:BKM31_32915

2. Cellobiose Glucohydrolase, EC 3.2.1.21
   CELB + H2O ⇌ 2 beta-D-Glucose  (cytosol)
   Genes: now:GBF35_11770 or noa:BKM31_32915

3. 1,4-alpha-D-Glucan:orthophosphate alpha-D-glucosyltransferase, EC 2.4.1.1
   Glucose-1-phosphate + Amylose ⇌ Starch + Phosphate  (cytosol)
   Genes: pdag:4362423_01712 or pdag:4362423_00822 or pdag:4362423_00817 or pdag:4362423_00820 or pdag:4362423_01713

4. UDP glucuronic epimerase, EC 5.1.3.6
   UDPglucuronate ⇌ UDPgalacturonate  (cytosol)
   Genes: deo:CAY53_10930

5. rxn11965, EC 2.7.1.69
   TRHL + Protein N-pros-phosphohistidine ⇌ Trehalose 6-phosphate + Protein histidine  (cytosol)
   Genes: pdag:4362423_01366 or pdag:4362423_00570

6. Alpha,Alpha-Trehalose-6-Phosphate Phosphoglucohydrolase, EC 3.2.1.122
   Trehalose 6-phosphate + H2O ⇌ ALPHA-D-GLUCOSE + 6-O-phosphonato-alpha-D-glucopyranose  (cytosol)
   Genes: pdag:4362423_01365

7. R06088, EC 3.2.1.20, 3.2.1.26, 3.2.1.48
   Sucrose + H2O ⇌ FRUCTOSE + ALPHA-D-GLUCOSE  (cytosol)
   Genes: pdag:4362423_01999 or kpj:N559_3834

8. Hexokinase, EC 2.7.1.1, 2.7.1.4
   ATP + FRUCTOSE ⇌ ADP + H+ + 6-O-phosphonato-beta-D-fructofuranose  (cytosol)
   Genes: pdag:4362423_01914 or pdag:4362423_02000

9. R06212, EC 2.7.1.69
   Sucrose + Protein N-pros-phosphohistidine ⇌ 6-Phosphosucrose + Protein histidine  (cytosol)
   Genes: pdag:4362423_01997

10. Beta-Fructofuranosidase, EC 3.2.1.26
   6-Phosphosucrose + H2O ⇌ D-glucose-6-phosphate + D-Fructose  (cytosol)
   Genes: pdag:4362423_01999 or kpj:N559_3834

11. Sucrose-Phosphatase, EC 3.1.3.24
   H2O + 6-Phosphosucrose → Phosphate + Sucrose  (cytosol)
   Genes: nhl:Nhal_2558

12. Protein-N(pai)-phosphohistidine:sugar N(pai)-phosphotransferase, EC 2.7.1.69
   Maltose + Protein N-pros-phosphohistidine ⇌ maltose-6-phosphate + Protein histidine  (cytosol)
   Genes: pdag:4362423_00570

13. beta-D-Glucose 1-phosphate 1,6-phosphomutase, EC 5.4.2.6
   beta-D-Glucose 1-phosphate ⇌ beta-D-Glucose 6-phosphate  (cytosol)
   Genes: oci:FEZ18_00395

14. Adenosine Diphosphate Glucose Pyrophosphorylase, EC 2.7.7.27
   ATP + Glucose-1-phosphate → ADPglucose + PPi  (cytosol)
   Genes: pdag:4362423_00819

Genes: pdag:4362423_01365, now:GBF35_11770, noa:BKM31_32915, pdag:4362423_01712, pdag:4362423_00822, pdag:4362423_00817, pdag:4362423_00820, pdag:4362423_01713, deo:CAY53_10930, pdag:4362423_01999, kpj:N559_3834, pdag:4362423_01914, pdag:4362423_02000, pdag:4362423_01997, pdag:4362423_01366, pdag:4362423_00570, oci:FEZ18_00395, pdag:4362423_00819, nhl:Nhal_2558

Subsystem: Starch and sucrose metabolism